Reactions with no subsystem in Bacteroides caccae (part 2 of 2)
Subsystem of 47678.0 (lanl/friendlyNets), a genome-scale metabolic model of Bacteroides caccae. It holds 229 reactions and 216 genes.

reaction | equation | compartment | EC | gene rule | PMID
rxn07976_c0: 3-hydroxyacyl-[acyl-carrier-protein] dehydratase (n-C12:1) | (R)-3-hydroxy-cis-dodec-5-enoyl-[acyl-carrier protein] <=> trans-3-cis-5-dodecenoyl-[acyl-carrier protein] + H2O | cytosol | 4.2.1.61 | QQT77663.1 | -
rxn08893_c0: murein D,D-carboxypeptidase (murein5p4p) (periplasm) | two linked disacharide pentapeptide and tetrapeptide murein units (uncrosslinked, middle of chain) + H2O <=> D-Alanine + two linked disacharide tetrapeptide murein units (uncrosslinked, middle of chain) | cytosol | 3.4.16.4 | QQT78340.1 | -
rxn09359_c0: UDP-N-acetylmuramoyl-L-alanyl-D-gamma-glutamyl-meso-2,6-diaminopimelate-D-alanine L,D-carboxypeptidase | UDP-N-acetylmuramoyl-L-alanyl-D-gamma-glutamyl-meso-2,6-diaminopimelate-D-alanine + H2O <=> UDP-N-acetylmuramoyl-L-alanyl-D-gamma-glutamyl-meso-2-6-diaminopimelate + D-Alanine | cytosol | - | QQT78745.1 | -
rxn08890_c0: murein D,D-carboxypeptidase (murein5px4p) (periplasm) | two disacharide linked murein units, pentapeptide crosslinked tetrapeptide (A2pm->D-ala) (middle of chain) + H2O <=> D-Alanine + two disacharide linked murein units, tetrapeptide corsslinked tetrapeptide (A2pm->D-ala) (middle of chain) | cytosol | 3.4.16.4 | QQT78340.1 | -
rxn08895_c0: murein D,D-endopeptidase (murein4px4p) (periplasm) | two disacharide linked murein units, tetrapeptide corsslinked tetrapeptide (A2pm->D-ala) (middle of chain) + H2O <=> two linked disacharide tetrapeptide murein units (uncrosslinked, middle of chain) | cytosol | - | QQT78340.1 | -
rxn08306_c0: CDP-diacylglycerol synthetase (n-C12:0) | 1,2-didodecanoyl-sn-glycerol 3-phosphate + CTP => CDP-1,2-didodecanoylglycerol + PPi + H+ | cytosol | 2.7.7.41 | QQT77756.1 | -
rxn05381_c0: 14-methyl-3-hydroxy-hexa-decanoyl-ACP hydro-lyase | 14-methyl-3-hydroxy-hexa-decanoyl-ACP <=> 14-methyl-trans-hexa-dec-2-enoyl-ACP + H2O | cytosol | 4.2.1.0 | QQT77663.1 | -
rxn05438_c0: 14-methyl-trans-hexa-dec-2-enoyl-ACP:NAD+ oxidoreductase (A-specific) | NADH + H+ + 14-methyl-trans-hexa-dec-2-enoyl-ACP => 14-methyl-hexa-decanoyl-ACP + NAD | cytosol | 1.3.1.0 | QQT77678.1 | -
rxn01133_c0: Acetyl-CoA:maltose O-acetyltransferase | Acetyl-CoA + Maltose => Acetyl-maltose + CoA | cytosol | 2.3.1.79 | QQT77896.1 or QQT79014.1 | -
rxn12643_c0: aminopeptidase | Ala-Leu + H2O => L-Leucine + L-Alanine | cytosol | 3.4.13.18 | QQT78689.1 or QQT76762.1 | -
rxn05406_c0: 15-methyl-3-hydroxy-hexa-decanoyl-ACP hydro-lyase | 15-methyl-3-hydroxy-hexa-decanoyl-ACP <=> H2O + 15-methyl-trans-hexa-dec-2-enoyl-ACP | cytosol | 4.2.1.0 | QQT77663.1 | -
rxn05444_c0: 15-methyl-trans-hexa-dec-2-enoyl-ACP:NAD+ oxidoreductase (A-specific) | 15-methyl-trans-hexa-dec-2-enoyl-ACP + NADH + H+ => 15-methyl-hexa-decanoyl-ACP + NAD | cytosol | 1.3.1.0 | QQT77678.1 | -
rxn10299_c0: myristoyl-lipoteichoic acid synthesis (n=24), linked, glucose substituted | Myristoyllipoteichoic acid (n=24), linked, unsubstituted + 24 UDP-glucose <=> Myristoyllipoteichoic acid (n=24), linked, glucose substituted + 24 UDP | cytosol | 2.4.1.52 | QQT76893.1 | -
rxn05251_c0: FACOAL170(anteiso) | fa12 + ATP + CoA => fa12coa + PPi + AMP | cytosol | 6.2.1.3 | QQT76720.1 or QQT78087.1 or QQT78599.1 or QQT78969.1 or QQT76935.1 | -
rxn13782_c0: Protein biosynthesis | => Protein biosynthesis | cytosol | - | QQT79417.1 or QQT77346.1 or QQT78657.1 or QQT78660.1 or (QQT79255.1 and QQT79032.1 and QQT78488.1 and QQT78961.1 and QQT78218.1 and QQT78659.1 and QQT78671.1 and QQT77579.1 and QQT78686.1 and QQT78684.1 and QQT77889.1 and QQT78651.1 and QQT78681.1 and QQT77085.1 and QQT77088.1 and QQT78692.1 and QQT77890.1 and QQT76515.1 and QQT78675.1 and QQT77923.1 and QQT77086.1 and QQT78672.1 and QQT78667.1 and QQT77891.1 and QQT78668.1 and QQT77527.1 and QQT78318.1 and QQT78534.1 and QQT78678.1 and QQT78011.1 and QQT78962.1 and QQT77899.1 and QQT78670.1 and QQT78680.1 and QQT76560.1 and QQT78687.1 and QQT78781.1 and QQT78669.1 and QQT78397.1 and QQT76469.1 and (QQT77767.1 or QQT77067.1) and QQT78674.1 and QQT77835.1 and QQT78134.1 and QQT78677.1 and QQT77208.1 and QQT78658.1 and QQT78683.1 and QQT77893.1 and QQT78682.1 and QQT78960.1 and QQT78691.1 and QQT78665.1 and QQT76773.1 and QQT78597.1 and QQT78685.1 and QQT78696.1 and QQT78694.1 and QQT78645.1 and QQT79340.1 and QQT76468.1 and QQT78664.1 and QQT79363.1 and QQT78693.1 and QQT78673.1 and QQT77581.1 and QQT78676.1 and QQT77578.1 and QQT78679.1) | -
rxn09176_c0: polyphosphate kinase | ATP + Phosphate <=> ADP + PPi | cytosol | 2.7.4.1 | QQT79747.1 or QQT79111.1 | -
rxn03269_c0: dTDP-6-deoxy-L-mannose:NADP+ 4-oxidoreductase | GDP-L-rhamnose + NADP <=> GDP-4-oxo-L-rhamnose + NADPH + H+ | cytosol | 1.1.1.133 | QQT79329.1 or QQT76686.1 | -
rxn09103_c0: phosphatidylglycerol phosphate phosphatase (n-C14:1) | Phosphatidylglycerophosphate ditetradec-7-enoyl + H2O => Phosphatidylglycerol ditetradec-7-enoyl + Phosphate + H+ | cytosol | 3.1.3.27 | QQT79481.1 | -
rxn10265_c0: isoheptadecanoyl-Phosphatidylglycerophosphate phosphohydrolase | Diisoheptadecanoylphosphatidylglycerophosphate + H2O => Diisoheptadecanoylphosphatidylglycerol + Phosphate + H+ | cytosol | 3.1.3.27 | QQT79481.1 | -
rxn08310_c0: CDP-diacylglycerol synthetase (n-C16:1) | 1,2-dihexadec-9-enoyl-sn-glycerol 3-phosphate + CTP => PPi + H+ + CDP-1,2-dihexadec-9-enoylglycerol | cytosol | 2.7.7.41 | QQT77756.1 | -
rxn10224_c0: anteisopentadecanoyl-phosphatidate cytidylyltransferase | 1,2-dianteisopentadecanoyl-sn-glycerol 3-phosphate + CTP => PPi + H+ + CDP-1,2-dianteisopentadecanoylglycerol | cytosol | 2.7.7.41 | QQT77756.1 | -
rxn00137_c0: Adenosine 3',5'-bisphosphate 3'-phosphohydrolase | Adenosine 3-5-bisphosphate + H2O => Phosphate + AMP | cytosol | 3.1.3.7 | QQT77099.1 | -
rxn10193_c0: Poly(glycerol-phosphate) alpha-glucosyltransferase | Prenol-45n teichoic acid + 45 UDP-glucose <=> Prenol-45n teichoic acid-glucose substituted + 45 UDP | cytosol | 2.4.1.52 | QQT76893.1 | -
rxn00066_c0: NADH:hydrogen-peroxide oxidoreductase | NADH + H2O2 + H+ => 2 H2O + NAD | cytosol | 1.11.1.1 | QQT78556.1 or QQT78555.1 | -
rxn09450_c0: fatty-acid--CoA ligase (hexadecenoate), peroxisomal | ATP + CoA + hexadecenoate => Hexadecenoyl-CoA + PPi + AMP | cytosol | - | QQT76720.1 or QQT78087.1 or QQT78599.1 or QQT78969.1 or QQT76935.1 | -
rxn08380_c0: 1-Deoxy-D-xylulose kinase | 1-Deoxy-D-xylulose + ATP => ADP + H+ + 1-deoxy-D-xylulose5-phosphate | cytosol | 2.7.1.- | QQT76565.1 | -
rxn08089_c0: 1-octadec-7-enoyl-sn-glycerol 3-phosphate O-acyltransferase (n-C18:1) | Octadecenoyl-ACP + 1-octadec-11-enoyl-sn-glycerol 3-phosphate + H+ => 1,2-dioctadec-11-enoyl-sn-glycerol 3-phosphate + ACP | cytosol | 2.3.1.51 | QQT77172.1 | -
rxn08312_c0: CDP-diacylglycerol synthetase (n-C18:1) | CTP + 1,2-dioctadec-11-enoyl-sn-glycerol 3-phosphate => CDP-1,2-dioctadec-11-enoylglycerol + PPi + H+ | cytosol | 2.7.7.41 | QQT77756.1 | -
rxn10269_c0: anteisopentadecanoyl-Phosphatidylglycerophosphate phosphohydrolase | Dianteisopentadecanoylphosphatidylglycerophosphate + H2O => Dianteisopentadecanoylphosphatidylglycerol + Phosphate + H+ | cytosol | 3.1.3.27 | QQT79481.1 | -
rxn10221_c0: anteisoheptadecanoyl-phosphatidate cytidylyltransferase | 1,2-dianteisoheptadecanoyl-sn-glycerol 3-phosphate + CTP => PPi + H+ + CDP-1,2-dianteisoheptadecanoylglycerol | cytosol | 2.7.7.41 | QQT77756.1 | -
rxn07979_c0: 3-hydroxyacyl-[acyl-carrier-protein] dehydratase (n-C18:0) | R-3-Hydroxyoctadecanoyl-acyl-carrierprotein- <=> trans-octadec-2-enoyl-[acyl-carrier protein] + H2O | cytosol | 4.2.1.61 | QQT77663.1 | -
rxn08396_c0: enoyl-[acyl-carrier-protein] reductase (NADH) (n-C18:0) | NADH + H+ + trans-octadec-2-enoyl-[acyl-carrier protein] <=> Octadecanoyl-ACP + NAD | cytosol | 1.3.1.9 | QQT77678.1 | -
rxn10266_c0: anteisoheptadecanoyl-Phosphatidylglycerophosphate phosphohydrolase | Dianteisoheptadecanoylphosphatidylglycerophosphate + H2O => Dianteisoheptadecanoylphosphatidylglycerol + Phosphate + H+ | cytosol | 3.1.3.27 | QQT79481.1 | -
rxn09996_c0: teichuronic acid (n=45), unlinked, GalNAc-GlcA repeated | 45 UDP-N-acetyl-D-galactosamine + 45 UDPglucuronate <=> teichuronic acid (GlcA + GalNac, 45 repeating unit) + 45 UDP + 45 UMP | cytosol | - | QQT79643.1 and QQT76886.1 | -
rxn05373_c0: 10-methyl-3-hydroxy-dodecanoyl-ACP hydro-lyase | 10-methyl-3-hydroxy-dodecanoyl-ACP <=> 10-methyl-trans-dodec-2-enoyl-ACP + H2O | cytosol | 4.2.1.0 | QQT77663.1 | -
rxn05436_c0: 10-methyl-trans-dodec-2-enoyl-ACP:NAD+ oxidoreductase (A-specific) | NADH + H+ + 10-methyl-trans-dodec-2-enoyl-ACP => 10-methyl-dodecanoyl-ACP + NAD | cytosol | 1.3.1.0 | QQT77678.1 | -
rxn09102_c0: phosphatidylglycerol phosphate phosphatase (n-C14:0) | Phosphatidylglycerophosphate ditetradecanoyl + H2O => Phosphatidylglycerol ditetradecanoyl + Phosphate + H+ | cytosol | 3.1.3.27 | QQT79481.1 | -
rxn05460_c0: 3-Oxooctodecanoyl-ACP:malonyl-[acyl-carrier-protein] C-acyltransferase (decarboxylating) | hexadecanoyl-acp + Malonyl-acyl-carrierprotein- => CO2 + ACP + 3-Oxooctodecanoyl-ACP | cytosol | 2.3.1.0 | QQT78211.1 | -
rxn05461_c0: 3-Hydroxyoctodecanoyl-ACP:NADP+ oxidoreductase | 3-Oxooctodecanoyl-ACP + NADPH + H+ <=> 3-Hydroxyoctodecanoyl-ACP + NADP | cytosol | 1.1.1.0 | QQT77951.1 or QQT77409.1 | -
rxn05462_c0: trans-Octodec-2-enoyl-ACP hydro-lyase | 3-Hydroxyoctodecanoyl-ACP <=> trans-Octodec-2-enoyl-ACP + H2O | cytosol | 4.2.1.0 | QQT77663.1 | -
rxn05247_c0: FACOAL140(ISO) | fa1 + ATP + CoA => fa1coa + PPi + AMP | cytosol | 6.2.1.3 | QQT76720.1 or QQT78087.1 or QQT78599.1 or QQT78969.1 or QQT76935.1 | -
rxn10303_c0: isotetradecanoyl-lipoteichoic acid synthesis (n=24), linked, glucose substituted | Isotetradecanoyllipoteichoic acid (n=24), linked, unsubstituted + 24 UDP-glucose <=> Isotetradecanoyllipoteichoic acid (n=24), linked, glucose substituted + 24 UDP | cytosol | 2.4.1.52 | QQT76893.1 | -
rxn09101_c0: phosphatidylglycerol phosphate phosphatase (n-C14:0) | Phosphatidylglycerophosphate didodecanoyl + H2O => Phosphatidylglycerol didodecanoyl + Phosphate + H+ | cytosol | 3.1.3.27 | QQT79481.1 | -
rxn10267_c0: isotetradecanoyl-Phosphatidylglycerophosphate phosphohydrolase | Diisotetradecanoylphosphatidylglycerophosphate + H2O => Diisotetradecanoylphosphatidylglycerol + Phosphate + H+ | cytosol | 3.1.3.27 | QQT79481.1 | -
rxn08309_c0: CDP-diacylglycerol synthetase (n-C16:0) | 1,2-dihexadecanoyl-sn-glycerol 3-phosphate + CTP => CDP-1,2-dihexadecanoylglycerol + PPi + H+ | cytosol | 2.7.7.41 | QQT77756.1 | -
rxn05441_c0: 9-methyl-trans-dec-2-enoyl-ACP:NAD+ oxidoreductase (A-specific) | 9-methyl-trans-dec-2-enoyl-ACP + NADH + H+ => 9-methyl-decanoyl-ACP + NAD | cytosol | 1.3.1.0 | QQT77678.1 | -
rxn05445_c0: 4-methyl-trans-pent-2-enoyl-ACP:NAD+ oxidoreductase (A-specific) | 4-methyl-trans-pent-2-enoyl-ACP + NADH + H+ => 4-methyl-pentanoyl-ACP + NAD | cytosol | 1.3.1.0 | QQT77678.1 | -
rxn05449_c0: 12-methyl-trans-tridec-2-enoyl-ACP:NAD+ oxidoreductase (A-specific) | 12-methyl-trans-tridec-2-enoyl-ACP + NADH + H+ => 12-methyl-tridecanoyl-ACP + NAD | cytosol | 1.3.1.0 | QQT77678.1 | -
rxn00743_c0: Glycerone phosphate phosphohydrolase (alkaline optimum) | H2O + Glycerone-phosphate => Glycerone + Phosphate | cytosol | 3.1.3.1, 3.1.3.2 | QQT78892.1 or QQT77513.1 or QQT78013.1 | -
rxn05252_c0: FACOAL170(ISO) | fa11 + ATP + CoA => fa11coa + PPi + AMP | cytosol | 6.2.1.3 | QQT76720.1 or QQT78087.1 or QQT78599.1 or QQT78969.1 or QQT76935.1 | -
rxn05361_c0: 4-methyl-3-hydroxy-hexanoyl-ACP hydro-lyase | 4-methyl-3-hydroxy-hexanoyl-ACP <=> 4-methyl-trans-hex-2-enoyl-ACP + H2O | cytosol | 4.2.1.0 | QQT77663.1 | -
rxn05433_c0: 4-methyl-trans-hex-2-enoyl-ACP:NAD+ oxidoreductase (A-specific) | NADH + H+ + 4-methyl-trans-hex-2-enoyl-ACP => 4-methyl-hexanoyl-ACP + NAD | cytosol | 1.3.1.0 | QQT77678.1 | -
rxn10306_c0: isohexadecanoyl-lipoteichoic acid synthesis (n=24), linked, glucose substituted | Isohexadecanoyllipoteichoic acid (n=24), linked, unsubstituted + 24 UDP-glucose <=> Isohexadecanoyllipoteichoic acid (n=24), linked, glucose substituted + 24 UDP | cytosol | 2.4.1.52 | QQT76893.1 | -
rxn05249_c0: FACOAL150(ISO) | fa3 + ATP + CoA => fa3coa + PPi + AMP | cytosol | 6.2.1.3 | QQT76720.1 or QQT78087.1 or QQT78599.1 or QQT78969.1 or QQT76935.1 | -
rxn10223_c0: isopentadecanoyl-phosphatidate cytidylyltransferase | 1,2-diisopentadecanoyl-sn-glycerol 3-phosphate + CTP => PPi + H+ + CDP-1,2-diisopentadecanoylglycerol | cytosol | 2.7.7.41 | QQT77756.1 | -
rxn01241_c0: Dihydrolipoamide:NAD+ oxidoreductase | Dihydrolipoamide + NAD <=> Lipoamide + NADH + H+ | cytosol | 1.8.1.4 | QQT78342.1 or QQT77137.1 or QQT78638.1 or QQT79465.1 | -
rxn08898_c0: murein D,D-endopeptidase (murein4px4px4p) (periplasm) | three disacharide linked murein units (tetrapeptide crosslinked tetrapeptide (A2pm->D-ala) & tetrapeptide corsslinked tetrapeptide (A2pm->D-ala)) (middle of chain) + H2O <=> three disacharide linked murein units (tetrapeptide crosslinked tetrapeptide (A2pm->D-ala), one uncrosslinked tetrapaptide) (middle of chain) | cytosol | - | QQT78340.1 | -
rxn05447_c0: 8-methyl-trans-non-2-enoyl-ACP:NAD+ oxidoreductase (A-specific) | 8-methyl-trans-non-2-enoyl-ACP + NADH + H+ => 8-methyl-nonanoyl-ACP + NAD | cytosol | 1.3.1.0 | QQT77678.1 | -
rxn03409_c0: Undecaprenyl-diphospho-N-acetylmuramoyl-(N-acetylglucosamine)- | ATP + NH3 + Undecaprenyl-diphospho-N-acetylmuramoyl--N-acetylglucosamine-L-ala-D-glu-meso-2-6-diaminopimeloyl-D-ala-D-ala => Undecaprenyl-diphospho-N-acetylmuramoyl-(N-acetylglucosamine)-L-alanyl-D-glutaminyl-meso-2,6-diaminopimeloyl-D-alanyl-D-alanine + ADP + Phosphate + H+ | cytosol | 6.3.1.2 | QQT76574.1 | -
rxn07977_c0: 3-hydroxyacyl-[acyl-carrier-protein] dehydratase (n-C14:1) | (R)-3-hydroxy-cis-myristol-7-eoyl-[acyl-carrier protein] <=> trans-3-cis-7-myristoleoyl-[acyl-carrier protein] + H2O | cytosol | 4.2.1.61 | QQT77663.1 | -
rxn09104_c0: phosphatidylglycerol phosphate phosphatase (n-C16:0) | Phosphatidylglycerophosphate dihexadecanoyl + H2O => Phosphatidylglycerol dihexadecanoyl + Phosphate + H+ | cytosol | 3.1.3.27 | QQT79481.1 | -
rxn09107_c0: phosphatidylglycerol phosphate phosphatase (n-C18:1) | Phosphatidylglycerophosphate dioctadec-11-enoyl + H2O => Phosphatidylglycerol dioctadec-11-enoyl + Phosphate + H+ | cytosol | 3.1.3.27 | QQT79481.1 | -
rxn10300_c0: stearoyl-lipoteichoic acid synthesis (n=24), linked, glucose substituted | Stearoyllipoteichoic acid (n=24), linked, unsubstituted + 24 UDP-glucose <=> Stearoyllipoteichoic acid (n=24), linked, glucose substituted + 24 UDP | cytosol | 2.4.1.52 | QQT76893.1 | -
rxn06526_c0: protein-dithiol:NADP+ oxidoreductase | Protein dithiol + NADP <=> Protein disulfide + NADPH + H+ | cytosol | 1.8.1.8 | QQT78139.1 or QQT77215.1 | -
rxn00950_c0: Cystathionine L-homocysteine-lyase (deaminating) | Cystathionine + H2O => NH3 + Pyruvate + Homocysteine | cytosol | 4.4.1.8 | QQT79588.1 or QQT77694.1 | -
rxn00460_c0: UTP:pyruvate 2-O-phosphotransferase | UTP + Pyruvate => UDP + Phosphoenolpyruvate + H+ | cytosol | 2.7.1.40 | QQT78522.1 | -
rxn05938_c0: pyruvate ferredoxin oxidoreductase | Reducedferredoxin + CO2 + Acetyl-CoA + H+ <=> Oxidizedferredoxin + CoA + Pyruvate | cytosol | 1.2.7.1 | QQT79313.1 | -
rxn00411_c0: CTP:pyruvate 2-O-phosphotransferase | Pyruvate + CTP => Phosphoenolpyruvate + H+ + CDP | cytosol | 2.7.1.40 | QQT78522.1 | -
rxn02185_c0: 2-Acetolactate pyruvate-lyase (carboxylating) | Pyruvate + 2-Hydroxyethyl-ThPP => TPP + ALCTT | cytosol | 2.2.1.6 | - | -
rxn03194_c0: (S)-2-Aceto-2-hydroxybutanoate pyruvate-lyase (carboxylating) | 2-Oxobutyrate + 2-Hydroxyethyl-ThPP <=> TPP + 2-Aceto-2-hydroxybutanoate | cytosol | 2.2.1.6 | QQT79066.1 and QQT79065.1 | -
rxn02187_c0: 2-Acetolactate methylmutase | ALCTT => 2-Oxo-3-hydroxyisovalerate | cytosol | 5.4.99.3 | - | -
rxn07193_c0: 3-(indol-3-yl)pyruvate:ferredoxin oxidoreductase (decarboxylating,CoA-indole-acetylating) | Indolepyruvate + CoA + Oxidizedferredoxin <=> S-2-(Indol-3-yl)acetyl-CoA + CO2 + Reducedferredoxin | cytosol | 1.2.7.8 | QQT77080.1 or QQT77081.1 | -
rxn10268_c0: isopentadecanoyl-Phosphatidylglycerophosphate phosphohydrolase | Diisopentadecanoylphosphatidylglycerophosphate + H2O => Diisopentadecanoylphosphatidylglycerol + Phosphate + H+ | cytosol | 3.1.3.27 | QQT79481.1 | -
rxn08131_c0: 4-amino-2-methyl-5-phosphomethylpyrimidine synthetase | H2O + NAD + AIR <=> NADH + 2 Formate + 4 H+ + 4-Amino-5-phosphomethyl-2-methylpyrimidine | cytosol | - | QQT76752.1 | -
rxn10220_c0: isoheptadecanoyl-phosphatidate cytidylyltransferase | 1,2-diisoheptadecanoyl-sn-glycerol 3-phosphate + CTP => PPi + H+ + CDP-1,2-diisoheptadecanoylglycerol | cytosol | 2.7.7.41 | QQT77756.1 | -
rxn00104_c0: polyphosphate kinase | ATP + PPi + H+ <=> ADP + Triphosphate | cytosol | 2.7.4.1 | QQT79747.1 or QQT79111.1 | -
rxn10052_c0: adenylate kinase (Inorganic triphosphate) | AMP + Triphosphate <=> ADP + PPi | cytosol | - | QQT77492.1 | -
rxn42230_c0 | Reduced-Flavoproteins + 2 Cbi(II) + 2 ATP <=> Oxidized-Flavoproteins + 3 H+ + 2 Triphosphate + 2 Adenosyl cobinamide | cytosol | 2.5.1.17 | QQT78609.1 | -
rxn09448_c0: fatty-acid--CoA ligase (octadecenoate) | octadecenoate + ATP + CoA => Octadecenoyl-CoA + PPi + AMP | cytosol | - | QQT76720.1 or QQT78087.1 or QQT78599.1 or QQT78969.1 or QQT76935.1 | -
rxn09014_c0: Nucleoside triphosphate pyrophosphorylase (dttp) | H2O + TTP => PPi + 2 H+ + dTMP | cytosol | 3.6.1.- | QQT77530.1 | -
rxn00014_c0: Ferrocytochrome-c:hydrogen-peroxide oxidoreductase | H2O2 + 2 H+ + 2 Cytochrome c2+ <=> 2 H2O + 2 Cytochrome c3+ | cytosol | 1.11.1.5 | QQT79407.1 | -
rxn11663_c0: 4-(phosphonooxy)threonine:NAD oxidoreductase | NAD + 4-(Phosphonooxy)-threonine => NADH + CO2 + 3-Amino-2-oxopropyl phosphate | cytosol | 1.1.1.262 | QQT77503.1 | -
rxn04132_c0: rxn04132 | 5-Hydroxyisourate + H2O => CO2 + H+ + (R)-Allantoin | cytosol | - | - | -
rxn04133_c0: rxn04133 | H2O + 5-Hydroxyisourate => Allantoin + CO2 + H+ | cytosol | - | - | -
rxn23589_c0: RXN-13329 | NH3 + Glyoxalate => H2O + Iminoglycine | cytosol | - | - | -
rxn12008_c0: rxn12008 | all-trans-Heptaprenyl diphosphate + Isopentenyldiphosphate => PPi + H+ + Farnesylfarnesylgeraniol | cytosol | 2.5.1.- | - | -
rxn08708_c0: LPS heptose kinase I (LPS core synthesis) | heptosyl-heptosyl-kdo2-lipidA + ATP => phospho-heptosyl-heptosyl-kdo2-lipidA + ADP + 4 H+ | cytosol | - | - | -
rxn08712_c0: heptosyltransferase III (LPS core synthesis) | ADP-L-glycero-D-manno-heptose + phospho-heptosyl-heptosyl-kdo2-lipidA => ADP + heptosyl-phospho-heptosyl-heptosyl-kdo2-lipidA | cytosol | - | - | -
rxn08709_c0: LPS heptose kinase II (LPS core synthesis) | heptosyl-phospho-heptosyl-heptosyl-kdo2-lipidA + ATP => phospho-heptosyl-phospho-heptosyl-heptosyl-kdo2-lipidA + ADP + H+ | cytosol | - | - | -
rxn08954_c0: 3-deoxy-D-manno-octulosonic acid transferase III (LPS core biosynthesis) | CMP-KDO + phospho-heptosyl-phospho-heptosyl-heptosyl-kdo2-lipidA => CMP + H+ + kdo-phospho-heptosyl-phospho-heptosyl-heptosyl-kdo2-lipidA | cytosol | - | - | -
rxn09225_c0: rhamnosyltransferase I (LPS core biosynthesis) | kdo-phospho-heptosyl-phospho-heptosyl-heptosyl-kdo2-lipidA + 4 H+ + dTDP-rhamnose => inner core oligosaccharide lipid A + dTDP | cytosol | - | - | -
rxn08618_c0: glucosyltransferase I (LPS core synthesis) | UDP-glucose + inner core oligosaccharide lipid A => UDP + 4 H+ + glucosyl-inner core oligosaccharide lipid A | cytosol | - | - | -
rxn08583_c0: galactosyltransferase I (LPS core synthesis) | glucosyl-inner core oligosaccharide lipid A + UDP-glucose => galactosyl-glucosyl-inner core oligosaccharide lipid A + UDP | cytosol | - | - | -
rxn08619_c0: glucosyltransferase II (LPS core synthesis) | UDP-glucose + galactosyl-glucosyl-inner core oligosaccharide lipid A => UDP + glucosyl-galactosyl-glucosyl-inner core oligosaccharide lipid A | cytosol | - | - | -
rxn08620_c0: glucosyltransferase III (LPS core synthesis) | glucosyl-galactosyl-glucosyl-inner core oligosaccharide lipid A + UDP-glucose => UDP + glucosyl-glucosyl-galactosyl-glucosyl-inner core oligosaccharide lipid A | cytosol | - | - | -
rxn08713_c0: heptosyltransferase IV (LPS core synthesis) | glucosyl-glucosyl-galactosyl-glucosyl-inner core oligosaccharide lipid A + ADP-L-glycero-D-manno-heptose => ADP + core oligosaccharide lipid A | cytosol | - | - | -
rxn08299_c0: diacylglycerol kinase (n-C18:0) | 1,2-Diacyl-sn-glycerol dioctadecanoyl + ATP => ADP + 1,2-dioctadecanoyl-sn-glycerol 3-phosphate | cytosol | 2.7.1.107 | - | -
rxn08311_c0: CDP-diacylglycerol synthetase (n-C18:0) | 1,2-dioctadecanoyl-sn-glycerol 3-phosphate + CTP => CDP-1,2-dioctadecanoylglycerol + PPi + H+ | cytosol | 2.7.7.41 | QQT77756.1 | -
rxn11279_c0: riboflavin synthase alpha chain | 5-Amino-6--5-phosphoribitylaminouracil + 4--1-D-Ribitylamino-5-aminouracil => Phosphate + 2 6-7-Dimethyl-8--1-D-ribityllumazine | cytosol | - | - | -
rxn12940_c0: 3-oxoacyl-[acyl-carrier-protein] reductase | NADPH + H+ + 3-oxooctanoyl-acp => 3-hydroxyoctanoyl-acp + NADP | cytosol | - | - | -
rxn12929_c0: 3-hydroxyacyl-[acyl-carrier-protein] dehydrase | 3-hydroxyoctanoyl-acp => H2O + (2E)-Octenoyl-[acp] | cytosol | - | - | -
rxn12939_c0: 3-oxoacyl-[acyl-carrier-protein] reductase | NADPH + H+ + 3-Oxohexanoyl-[acp] => 3-hydroxyhexanoyl-acp + NADP | cytosol | - | - | -
rxn12928_c0: 3-hydroxyacyl-[acyl-carrier-protein] dehydrase | 3-hydroxyhexanoyl-acp => H2O + (2E)-Hexenoyl-[acp] | cytosol | - | - | -
rxn12943_c0: 3-oxoacyl-[acyl-carrier-protein] reductase | NADPH + H+ + 3-oxotetradecanoyl-acp => 3-hydroxytetradecanoyl-acp + NADP | cytosol | - | - | -
rxn12934_c0: 3-hydroxyacyl-[acyl-carrier-protein] dehydrase | 3-hydroxytetradecanoyl-acp => H2O + (2E)-Tetradecenoyl-[acp] | cytosol | - | - | -
rxn12941_c0: 3-oxoacyl-[acyl-carrier-protein] reductase | NADPH + H+ + 3-oxodecanoyl-acp => NADP + 3-hydroxydecanoyl-acp | cytosol | - | - | -
rxn12930_c0: 3-hydroxyacyl-[acyl-carrier-protein] dehydrase | 3-hydroxydecanoyl-acp => H2O + (2E)-Decenoyl-[acp] | cytosol | - | - | -
rxn30685_c0: GLYCOLALD-DEHYDROG-RXN | NAD + Glycolaldehyde => NADH + Glycolate | cytosol | - | - | -
rxn11285_c0: uridine phosphorylase | Phosphate + Deoxyuridine => Uracil + Ribose 1-phosphate | cytosol | - | - | -
rxn30917_c0: RXN-7678 | NADP + Chlorophyll b => NADPH + O2 + 7(1)-Hydroxychlorophyll a | cytosol | - | - | -
rxn06672_c0: biotin-carboxyl-carrier-protein:carbon-dioxide ligase (ADP-forming) | H2CO3 + Holo-[carboxylase] + ATP => Carboxybiotin-carboxyl-carrier protein + ADP + Phosphate + H+ | cytosol | 6.3.4.14 | (QQT79174.1 or QQT79540.1) and QQT79175.1 | -
rxn06673_c0: Acetyl-CoA:carbon-dioxide ligase (ADP-forming) | Acetyl-CoA + Carboxybiotin-carboxyl-carrier protein => Malonyl-CoA + Holo-[carboxylase] | cytosol | 6.4.1.2 | (QQT79173.1 or QQT79538.1) and (QQT79173.1 or QQT79538.1) | -
rxn08976_c0: quinone reductase | 2-Demethylmenaquinone 8 + NADH + H+ => NAD + 2-Demethylmenaquinol 8 | cytosol | 1.6.5.2, 1.6.5.3 | QQT78788.1 or QQT79470.1 | -
rxn08528_c0: fumarate reductase | Fumarate + 2-Demethylmenaquinol 8 => Succinate + 2-Demethylmenaquinone 8 | cytosol | 1.3.99.1 | - | -